EMBL GEMs Corynebacterium glucuronolyticum DSM 44120: Murein Biosynthesis
Organism: Corynebacterium glucuronolyticum DSM 44120
3 reactions and 1 gene.
The model file names no subsystems; reactions are grouped by the subsystem or pathway that their identifiers have in BiGG, VMH, KEGG or MetaCyc, so a group may be only a fragment of its pathway.

reaction | equation | compartment | EC | gene rule | PMID
MPTG: Murein polymerizing transglycosylase | 2 Undecaprenyl-diphospho-N-acetylmuramoyl-(N-acetylglucosamine)-L-ala-D-glu-meso-2,6-diaminopimeloyl-D-ala-D-ala [cytosol] => 2 H+ [cytosol] + 2 Undecaprenyl diphosphate [cytosol] + Two linked disacharide pentapeptide murein units (uncrosslinked, middle of chain) [periplasm] | several | - | CGLUCO_RS12790 | -
MLDCP2App: Murein L,D-carboxypeptidase (murein5p5p) (periplasm) | H2O + Two linked disacharide pentapeptide murein units (uncrosslinked, middle of chain) => D-Alanyl-D-alanine + Two linked disacharide pentapeptide and tripeptide murein units (uncrosslinked, middle of chain) | periplasm | 3.4.17.13 | - | -
MDDCP5pp: Murein D,D-carboxypeptidase (murein5p3p) (periplasm) | H2O + Two linked disacharide pentapeptide and tripeptide murein units (uncrosslinked, middle of chain) => D-Alanine + Two linked disacharide tetrapeptide and tripeptide murein units (uncrosslinked, middle of chain) | periplasm | 3.4.16.4 | - | -